1841867.273 (emmamglass/ProbioticsAndWomensHealth): Transport
Organism: Merdimmobilis hominis
43 reactions.
The model file names no subsystems; reactions are grouped by the subsystem or pathway that their identifiers have in BiGG, VMH, KEGG or MetaCyc, so a group may be only a fragment of its pathway.

1. Rxnbwi-115367.Ce
   Co2+ [extracellular] + H2O [extracellular] + ATP [cytosol] <-> ADP [cytosol] + Phosphate [cytosol] + H+ [cytosol] + Co2+ [cytosol]

2. Phosphate Transport In/Out Via Three Na+ Symporter, EC 2.A.58.-.-
   Phosphate [extracellular] + 3 Na+ [extracellular] <-> 3 Na+ [cytosol] + Phosphate [cytosol]

3. Nonpolar-Amino-Acid-Transporting Atpase, EC 3.6.3.22
   L-Valine [extracellular] + H2O [extracellular] + ATP [cytosol] -> ADP [cytosol] + Phosphate [cytosol] + H+ [cytosol] + L-Valine [cytosol]

4. L-Valine Transport In Via Sodium Symport
   L-Valine [extracellular] + Na+ [extracellular] <-> L-Valine [cytosol] + Na+ [cytosol]

5. Cotransport of L-histidine and H+
   2 H+ [extracellular] + 2 L-Histidine [extracellular] <-> 2 L-Histidine [cytosol] + 2 H+ [cytosol]

6. -
   L-Glutamate [extracellular] + L-Proline [extracellular] <-> L-Glutamate [cytosol] + L-Proline [cytosol]

7. deoxyadenosine transport via diffusion (extracellular to periplasm)
   Deoxyadenosine [extracellular] <-> Deoxyadenosine [cytosol]

8. Abc-Type Manganese Permease Complex, EC 3.6.3.35, 3.A.1.15.-, 7.2.2.c
   Mn2+ [extracellular] + H2O [extracellular] + ATP [cytosol] <-> Mn2+ [cytosol] + ADP [cytosol] + Phosphate [cytosol] + H+ [cytosol]

9. Cotransport of L-methionine and H+
   2 L-Methionine [extracellular] + 2 H+ [extracellular] <-> 2 L-Methionine [cytosol] + 2 H+ [cytosol]

10. adenosine transport via diffusion (extracellular to periplasm)
   Adenosine [extracellular] <-> Adenosine [cytosol]

11. thiamine transport via ABC system (periplasm), EC 7.6.2.p
   Thiamin [extracellular] + H2O [extracellular] + ATP [cytosol] -> ADP [cytosol] + Phosphate [cytosol] + H+ [cytosol] + Thiamin [cytosol]

12. Oxaloacetate Decarboxylase (na pump)
   Oxaloacetate [extracellular] + H+ [extracellular] + 2 Na+ [extracellular] <-> CO2 [cytosol] + Pyruvate [cytosol] + 2 Na+ [cytosol]

13. Nonpolar-Amino-Acid-Transporting Atpase, EC 3.6.3.22
   L-Tryptophan [extracellular] + H2O [extracellular] + ATP [cytosol] -> L-Tryptophan [cytosol] + ADP [cytosol] + Phosphate [cytosol] + H+ [cytosol]

14. Cotransport of L-serine and H+
   2 L-Serine [extracellular] + 2 H+ [extracellular] <-> 2 L-Serine [cytosol] + 2 H+ [cytosol]

15. deoxycytidine transport via diffusion (extracellular to periplasm)
   Deoxycytidine [extracellular] <-> Deoxycytidine [cytosol]

16. Tetrathionate Reductase
   Tetrathionate [extracellular] + methymenaquinol 7 [extracellular] <-> methylmenaquinone 7 [cytosol] + 2 H2S2O3 [cytosol]

17. Sulfite Reductase (methylmenaquinone)
   Sulfite [extracellular] + 3 methymenaquinol 7 [extracellular] <-> 3 H2O [cytosol] + H2S [cytosol] + 3 methylmenaquinone 7 [cytosol]

18. D-fructose transport via diffusion (extracellular to periplasm)
   D-Fructose [extracellular] <-> D-Fructose [cytosol]

19. Folate Transport (Plasma Membrane)
   Folate [extracellular] <-> Folate [cytosol]

20. TRANS-RXN-227.cm
   Citrulline [extracellular] <-> Citrulline [cytosol]

21. Pantothenate sodium symporter (periplasm)
   PAN [extracellular] + Na+ [extracellular] <-> PAN [cytosol] + Na+ [cytosol]

22. Orotate transport via proton symport (2 H) (periplasm)
   Orotate [extracellular] + 2 H+ [extracellular] <-> 2 H+ [cytosol] + Orotate [cytosol]

23. Riboflavin permease
   Riboflavin [extracellular] <-> Riboflavin [cytosol]

24. Mg2+-Importing Atpase, EC 3.6.3.2, 7.2.2.m
   Mg [extracellular] + H2O [extracellular] + ATP [cytosol] -> ADP [cytosol] + Phosphate [cytosol] + H+ [cytosol] + Mg [cytosol]

25. ATP phosphohydrolase (polar-amino-acid-importing), EC 3.6.3.21
   H2O [extracellular] + ATP [cytosol] + L-Tyrosine [extracellular] -> ADP [cytosol] + Phosphate [cytosol] + H+ [cytosol] + L-Tyrosine [cytosol]

26. Nicotinamide acid uptake
   Nicotinamide [extracellular] <-> Nicotinamide [cytosol]

27. sulfate transport exchange via proton symport
   Sulfite [extracellular] + H+ [extracellular] <-> H+ [cytosol] + Sulfite [cytosol]

28. Biotin ABC transporter
   BIOT [extracellular] + H2O [extracellular] + ATP [cytosol] -> ADP [cytosol] + Phosphate [cytosol] + H+ [cytosol] + BIOT [cytosol]

29. Light_rxn_1
   2 NADPH [cytosol] + O2 [cytosol] + 14 H+ [cytosol] -> 2 H2O [extracellular] + 2 NADP [cytosol] + 12 H+ [extracellular]

30. Cotransport of L-phenylalanine and H+
   2 L-Phenylalanine [extracellular] + 2 H+ [extracellular] <-> 2 L-Phenylalanine [cytosol] + 2 H+ [cytosol]

31. Vitamin B6 Transport (Plasma Membrane)
   Pyridoxol [extracellular] <-> Pyridoxol [cytosol]

32. Chloride/Proton Antiport
   2 Cl- [extracellular] + H+ [extracellular] <-> H+ [cytosol] + 2 Cl- [cytosol]

33. calcium efflux  via ABC system, EC 3.6.3.-, 3.6.3.8, 7.2.2.h
   H2O [extracellular] + ATP [cytosol] + Ca2+ [extracellular] <-> ADP [cytosol] + Phosphate [cytosol] + Ca2+ [cytosol] + H+ [cytosol]

34. Cotransport of L-cysteine and H+
   2 H+ [extracellular] + 2 L-Cysteine [extracellular] <-> 2 H+ [cytosol] + 2 L-Cysteine [cytosol]

35. Cotransport of L-leucine and H+
   2 H+ [extracellular] + 2 L-Leucine [extracellular] <-> 2 H+ [cytosol] + 2 L-Leucine [cytosol]

36. Asparagine/Na+ symporter
   L-Asparagine [extracellular] + Na+ [extracellular] <-> L-Asparagine [cytosol] + Na+ [cytosol]

37. Cotransport of L-alanine and H+
   2 L-Alanine [extracellular] + 2 H+ [extracellular] <-> 2 L-Alanine [cytosol] + 2 H+ [cytosol]

38. Trans-Rxnbwi-115637.Ce.Maizeexp.Thr_Thr
   H+ [extracellular] + L-Threonine [extracellular] <-> H+ [cytosol] + L-Threonine [cytosol]

39. L-lysine transport via diffusion (extracellular to periplasm)
   L-Lysine [extracellular] <-> L-Lysine [cytosol]

40. sodium independent glutamine/arginine exchange
   L-Arginine [extracellular] + L-Glutamine [extracellular] <-> L-Arginine [cytosol] + L-Glutamine [cytosol]

41. Aspartate:Na+ symporter
   L-Aspartate [extracellular] + Na+ [extracellular] <-> L-Aspartate [cytosol] + Na+ [cytosol]

42. L-Isoleucine Transport In Via Sodium Symport
   L-Isoleucine [extracellular] + Na+ [extracellular] <-> L-Isoleucine [cytosol] + Na+ [cytosol]

43. Cotransport of L-glycine and H+
   2 Glycine [extracellular] + 2 H+ [extracellular] <-> 2 Glycine [cytosol] + 2 H+ [cytosol]